AGORA 1.03 Bacteroides ovatus ATCC 8483, a genome-scale metabolic model of Bacteroides ovatus ATCC 8483: subsystems with one or two reactions

1. 4-Nitrophenyl phosphate phosphohydrolase
   4-nitrophenyl phosphate(2-) + H2O → H+ + phosphate + 4-Hydroxynitrobenzene, p-Nitrophenol  (cytosol)
   Genes: 411476.11.peg.2379 or 411476.11.peg.2978 or 411476.11.peg.4419
Subsystem: Aminobenzoate degradation

1. 2-Aminoadipate 6-semialdehyde, EC 1.2.1.31, 1.4.1.18
   L-allysine → H2O + H+ + 1-piperideine-6-carboxylate  (cytosol)
Subsystem: Tropane, piperidine and pyridine alkaloid biosynthesis

1. 2 aminoethylphosphonate pyruvate transaminase
   (2-Aminoethyl)phosphonate + pyruvate → L-alanine + Phosphonoacetaldehyde  (cytosol)
   Genes: 411476.11.peg.1036
Subsystem: Phosphonate and phosphinate metabolism

1. Alcohol Dehydrogenase (Methanol), EC 1.1.1.244
   methanol + NAD+ ⇌ formaldehyde + H+ + NADH  (cytosol)
2. Carboxylic Acid Dissociation
   CO2 + H2O ⇌ H+ + Bicarbonate  (cytosol)
   Genes: 411476.11.peg.3778
Subsystem: Miscellaneous

1. aldehyde dehydrogenase (formaldehyde, NAD), EC 1.2.1.46
   formaldehyde + H2O + NAD+ → Formate + 2 H+ + NADH  (cytosol)
2. Coenzyme B:coenzyme M:methanophenazine oxidoreductase
   CoM-S-S-CoB + Dihydromethanophenazine ⇌ Coenzyme B + Coenzyme M + Methanophenazine  (cytosol)
   Genes: 411476.11.peg.4458 and 411476.11.peg.4459 and 411476.11.peg.4460
Subsystem: Methane metabolism

1. Alanyl Aminopeptidase (Cys-Gly), EC 3.4.11.1, 3.4.11.2, 3.4.11.23
   L-cysteinylglycine + H2O → L-cysteine + Glycine  (cytosol)
   Genes: 411476.11.peg.3713 or 411476.11.peg.4102 or 411476.11.peg.42 or 411476.11.peg.648
Subsystem: Glutathione metabolism

1. Aspartate 1-Decarboxylase, EC 4.1.1.11, 4.1.1.15
   L-aspartate(1-) + H+ → beta-alanine + CO2  (cytosol)
   Genes: 411476.11.peg.4343
Subsystem: beta-Alanine metabolism

1. carbamate hydro-lyase
   Carbamate + 2 H+ ⇌ CO2 + Ammonium  (cytosol)
2. Ammonia-forming cytochrome c nitrite reductase, periplasmic (Menaquinol)
   2 H+ [extracellular space] + 3 Menaquinol 8 [cytosol] + Nitrite [extracellular space] → 2 H2O [extracellular space] + 3 Menaquinone 8 [cytosol] + Ammonium [extracellular space]
   Genes: BACOVA_00831 and BACOVA_00830 and BACOVA_00829 and BACOVA_00828
Subsystem: Nitrogen metabolism

1. Dimethylallyltranstransferase, EC 2.5.1.1
   Dimethylallyl diphosphate + Isopentenyl diphosphate → Geranyl diphosphate + Diphosphate  (cytosol)
   Genes: 411476.11.peg.1880 or 411476.11.peg.983
2. Geranyltranstransferase, EC 2.5.1.10
   Geranyl diphosphate + Isopentenyl diphosphate → Farnesyl diphosphate + Diphosphate  (cytosol)
   Genes: 411476.11.peg.1880 or 411476.11.peg.983
Subsystem: Cholesterol metabolism

1. Glucose-1-Phosphate Thymidylyltransferase, EC 2.7.7.24
   dTTP + D-Glucose 1-phosphate + H+ → dTDP-glucose(2-) + Diphosphate  (cytosol)
   Genes: 411476.11.peg.1055 or 411476.11.peg.3184
2. DTDPglucose 4, 6-Dehydratase, EC 4.2.1.46
   dTDP-glucose(2-) → dTDP-4-dehydro-6-deoxy-alpha-D-glucose(2-) + H2O  (cytosol)
   Genes: 411476.11.peg.1054 or 411476.11.peg.1619 or 411476.11.peg.3183 or 411476.11.peg.3475
Subsystem: Nucleotide sugar metabolism

1. glutamyl-tRNA reductase, EC 1.2.1.70
   L-Glutamyl-tRNA(Glu) + H+ + NADPH → L-Glutamate 1-semialdehyde + NADP+ + tRNA (Glu)  (cytosol)
2. Glutamyl-tRNA synthetase, EC 6.1.1, 6.1.1.17, 6.1.1.24
   ATP + L-glutamate(1-) + tRNA (Glu) → AMP + L-Glutamyl-tRNA(Glu) + Diphosphate  (cytosol)
   Genes: 411476.11.peg.693
Subsystem: tRNA Charging

1. GTP Cyclohydrolase I, EC 3.5.4.16
   GTP + H2O → 7,8-dihydroneopterin 3-triphosphate(4-) + Formate + H+  (cytosol)
   Genes: 411476.11.peg.1415
Subsystem: Tetrahydrobiopterin metabolism

1. Isopentenyl-Diphosphate D-Isomerase, EC 5.3.3.2
   Isopentenyl diphosphate ⇌ Dimethylallyl diphosphate  (cytosol)
   Genes: 411476.11.peg.3939
Subsystem: Squalene and cholesterol synthesis

1. phosphonoacetaldehyde hydrolase
   H2O + Phosphonoacetaldehyde → acetaldehyde + phosphate  (cytosol)
   Genes: 411476.11.peg.1037
Subsystem: Aminophosphonate metabolism

1. RE1944, EC 2.7.7.63, 6.3.1.20
   ATP + Lipoate ⇌ lipoyl-AMP(1-) + Diphosphate  (cytosol)
   Genes: 411476.11.peg.1523
Subsystem: Lipoate metabolism